Pathway: Biosynthesis of cofactors - Sphingomonas sp. R1
KEGG pathway sprr01240
Organism: Sphingomonas sp. R1 (Prokaryotes > Bacteria > Alphaproteobacteria > Sphingomonas)
Genes are placed on KEGG's reference pathway by orthology. The organism may not use every step.
Only part of this genome's gene assignments is listed here.
Class: Pathway map

Lipoic acid biosynthesis, plants and bacteria, octanoyl-ACP => dihydrolipoyl-E2/H (module M00881, complete in this genome):
1) Octanoyl-[acp] => [Lipoyl-carrier protein E2]-N6-octanoyl-L-lysine. Octanoyl-[acp] + Lipoyl-carrier protein E2 <=> [Lipoyl-carrier protein E2]-N6-octanoyl-L-lysine + Acyl-carrier protein (R12427, EC 2.3.1.181). Catalysed by lipoyl(octanoyl) transferase: lipB (OIM94_08370).
2) [Lipoyl-carrier protein E2]-N6-octanoyl-L-lysine => Enzyme N6-(dihydrolipoyl)lysine. [Lipoyl-carrier protein E2]-N6-octanoyl-L-lysine + [Fe-S] cluster scaffold protein carrying a [4Fe-4S]2+ cluster + 2 S-Adenosyl-L-methionine + 2 Reduced [2Fe-2S] ferredoxin + 8 H+ <=> Enzyme N6-(dihydrolipoyl)lysine + [Fe-S] cluster scaffold protein + 2 Hydrogen sulfide + 4 Fe2+ + 2 L-Methionine + 2 5'-Deoxyadenosine + 2 Oxidized [2Fe-2S] ferredoxin (R12423, EC 2.8.1.8). Catalysed by lipoyl synthase: lipA (OIM94_03150).
3) From the substrate of step 1: Octanoyl-[acp] => [Glycine cleavage system H]-N6-octanoyl-L-lysine. Octanoyl-[acp] + Glycine cleavage system H <=> [Glycine cleavage system H]-N6-octanoyl-L-lysine + Acyl-carrier protein (R12428, EC 2.3.1.181). Catalysed by lipoyl(octanoyl) transferase: lipB.
4) [Glycine cleavage system H]-N6-octanoyl-L-lysine => Dihydrolipoylprotein. [Glycine cleavage system H]-N6-octanoyl-L-lysine + [Fe-S] cluster scaffold protein carrying a [4Fe-4S]2+ cluster + 2 S-Adenosyl-L-methionine + 2 Reduced [2Fe-2S] ferredoxin + 8 H+ <=> Dihydrolipoylprotein + [Fe-S] cluster scaffold protein + 2 Hydrogen sulfide + 4 Fe2+ + 2 L-Methionine + 2 5'-Deoxyadenosine + 2 Oxidized [2Fe-2S] ferredoxin (R12424, EC 2.8.1.8). Catalysed by lipoyl synthase: lipA.

Adenine ribonucleotide biosynthesis, IMP => ADP,ATP (module M00049, complete in this genome):
1) IMP => N6-(1,2-Dicarboxyethyl)-AMP. Reaction R01135.
2) N6-(1,2-Dicarboxyethyl)-AMP => AMP. N6-(1,2-Dicarboxyethyl)-AMP <=> Fumarate + AMP (R01083, EC 4.3.2.2). Catalysed by adenylosuccinate lyase: purB (OIM94_16670).
3) AMP => ADP. ATP + AMP <=> 2 ADP (R00127, EC 2.7.4.3). Catalysed by adenylate kinase: OIM94_16930.
4) ADP => ATP. ATP + NDP <=> ADP + Nucleoside triphosphate (R00331, EC 2.7.4.6). Catalysed by nucleoside-diphosphate kinase: ndk (OIM94_03540).

Cobalamin biosynthesis, cobyrinate a,c-diamide => cobalamin (module M00122, partly present):
1) Cob(II)yrinate a,c diamide => Adenosyl cobyrinate a,c diamide. 2 ATP + 2 Cob(II)yrinate a,c diamide + [Reduced NADPH---hemoprotein reductase] <=> 2 Triphosphate + 2 Adenosyl cobyrinate a,c diamide + [Oxidized NADPH---hemoprotein reductase] (R12184, EC 2.5.1.17). Catalysed by cob(I)alamin adenosyltransferase: cobO (OIM94_03330).
2) Adenosyl cobyrinate a,c diamide => Adenosyl cobyrinate hexaamide. Reaction R05225.
3) Adenosyl cobyrinate hexaamide => Adenosyl cobinamide. ATP + Adenosyl cobyrinate hexaamide + (R)-1-Aminopropan-2-ol <=> ADP + Orthophosphate + Adenosyl cobinamide (R07302, EC 6.3.1.10). Catalysed by adenosylcobinamide-phosphate synthase: cbiB (OIM94_02640).
4) Adenosyl cobinamide => Adenosyl cobinamide phosphate. Adenosyl cobinamide + ATP <=> Adenosyl cobinamide phosphate + ADP (R05221, EC 2.7.1.156). Catalysed by adenosylcobinamide kinase / adenosylcobinamide-phosphate guanylyltransferase: cobU (OIM94_02630). Alternatively: Adenosyl cobinamide + GTP <=> Adenosyl cobinamide phosphate + GDP (R06558, EC 2.7.1.156). Catalysed by adenosylcobinamide kinase / adenosylcobinamide-phosphate guanylyltransferase: cobU.
  Alternative to steps 3-4: Adenosyl cobyrinate hexaamide => Adenosyl cobinamide phosphate. Adenosyl cobyrinate hexaamide + D-1-Aminopropan-2-ol O-phosphate + ATP <=> Adenosyl cobinamide phosphate + ADP + Orthophosphate (R06529, EC 6.3.1.10). Catalysed by adenosylcobinamide-phosphate synthase: cbiB.
5) Adenosyl cobinamide phosphate => Adenosine-GDP-cobinamide. Adenosyl cobinamide phosphate + GTP <=> Adenosine-GDP-cobinamide + Diphosphate (R05222, EC 2.7.7.62). Catalysed by adenosylcobinamide kinase / adenosylcobinamide-phosphate guanylyltransferase: cobU.
6) New starting compound: Dimethylbenzimidazole => N1-(5-Phospho-alpha-D-ribosyl)-5,6-dimethylbenzimidazole. Nicotinate D-ribonucleotide + Dimethylbenzimidazole <=> Nicotinate + N1-(5-Phospho-alpha-D-ribosyl)-5,6-dimethylbenzimidazole + H+ (R04148, EC 2.4.2.21). Catalysed by nicotinate-nucleotide--dimethylbenzimidazole phosphoribosyltransferase: cobT (OIM94_02660).
7) N1-(5-Phospho-alpha-D-ribosyl)-5,6-dimethylbenzimidazole => alpha-Ribazole. Reaction R04594.
8) Adenosine-GDP-cobinamide + alpha-Ribazole => Cobamide coenzyme. Cobamide coenzyme + GMP <=> Adenosine-GDP-cobinamide + alpha-Ribazole (R05223, EC 2.7.8.26). Catalysed by adenosylcobinamide-GDP ribazoletransferase: cobS (OIM94_02650).

Pimeloyl-ACP biosynthesis, BioC-BioH pathway, malonyl-ACP => pimeloyl-ACP (module M00572, partly present):
1) Malonyl-[acyl-carrier protein] => Malonyl-[acp] methyl ester. Reaction R09543.
2) Malonyl-[acp] methyl ester => 3-Ketoglutaryl-[acp] methyl ester. Malonyl-[acp] methyl ester + Malonyl-[acyl-carrier protein] <=> 3-Ketoglutaryl-[acp] methyl ester + CO2 + Acyl-carrier protein (R10115, EC 2.3.1.179). Catalysed by 3-oxoacyl-[acyl-carrier-protein] synthase II: fabF (OIM94_02730).
3) 3-Ketoglutaryl-[acp] methyl ester => 3-Hydroxyglutaryl-[acp] methyl ester. 3-Ketoglutaryl-[acp] methyl ester + NADPH + H+ <=> 3-Hydroxyglutaryl-[acp] methyl ester + NADP+ (R10116, EC 1.1.1.100). Catalysed by 3-oxoacyl-[acyl-carrier protein] reductase: OIM94_09495.
4) 3-Hydroxyglutaryl-[acp] methyl ester => Enoylglutaryl-[acp] methyl ester. 3-Hydroxyglutaryl-[acp] methyl ester <=> Enoylglutaryl-[acp] methyl ester + H2O (R10117, EC 4.2.1.59). Catalysed by 3-hydroxyacyl-[acyl-carrier-protein] dehydratase: fabZ (OIM94_03410).
5) Enoylglutaryl-[acp] methyl ester => Glutaryl-[acp] methyl ester. Enoylglutaryl-[acp] methyl ester + NADPH + H+ <=> Glutaryl-[acp] methyl ester + NADP+ (R10118, EC 1.3.1.10). Catalysed by enoyl-[acyl-carrier protein] reductase I: fabI (OIM94_11455).
6) Glutaryl-[acp] methyl ester => 3-Ketopimeloyl-[acp] methyl ester. Glutaryl-[acp] methyl ester + Malonyl-[acyl-carrier protein] <=> 3-Ketopimeloyl-[acp] methyl ester + CO2 + Acyl-carrier protein (R10119, EC 2.3.1.179). Catalysed by 3-oxoacyl-[acyl-carrier-protein] synthase II: fabF.
7) 3-Ketopimeloyl-[acp] methyl ester => 3-Hydroxypimeloyl-[acp] methyl ester. 3-Ketopimeloyl-[acp] methyl ester + NADPH + H+ <=> 3-Hydroxypimeloyl-[acp] methyl ester + NADP+ (R10120, EC 1.1.1.100). Catalysed by 3-oxoacyl-[acyl-carrier protein] reductase: OIM94_09495.
8) 3-Hydroxypimeloyl-[acp] methyl ester => Enoylpimeloyl-[acp] methyl ester. 3-Hydroxypimeloyl-[acp] methyl ester <=> Enoylpimeloyl-[acp] methyl ester + H2O (R10121, EC 4.2.1.59). Catalysed by 3-hydroxyacyl-[acyl-carrier-protein] dehydratase: fabZ.
9) Enoylpimeloyl-[acp] methyl ester => Pimeloyl-[acyl-carrier protein] methyl ester. Enoylpimeloyl-[acp] methyl ester + NADPH + H+ <=> Pimeloyl-[acyl-carrier protein] methyl ester + NADP+ (R10122, EC 1.3.1.10). Catalysed by enoyl-[acyl-carrier protein] reductase I: fabI.
10) Pimeloyl-[acyl-carrier protein] methyl ester => Pimeloyl-[acyl-carrier protein]. Reaction R09725.

Heme biosynthesis, plants and bacteria, glutamate => heme (module M00121, partly present):
1) L-Glutamate => L-Glutamyl-tRNA(Glu). tRNA(Glu) + L-Glutamate + ATP <=> L-Glutamyl-tRNA(Glu) + Diphosphate + AMP (R05578, EC 6.1.1.17). Catalysed by glutamyl-tRNA synthetase: gltX (OIM94_04670), gltX (OIM94_11905).
2) L-Glutamyl-tRNA(Glu) => (S)-4-Amino-5-oxopentanoate. Reaction R04109.
3) (S)-4-Amino-5-oxopentanoate => 5-Aminolevulinate. Reaction R02272.
4) 5-Aminolevulinate => Porphobilinogen. 2 5-Aminolevulinate <=> Porphobilinogen + 2 H2O (R00036, EC 4.2.1.24). Catalysed by porphobilinogen synthase: hemB (OIM94_03580).
5) Porphobilinogen => Hydroxymethylbilane. 4 Porphobilinogen + H2O <=> Hydroxymethylbilane + 4 Ammonia (R00084, EC 2.5.1.61). Catalysed by hydroxymethylbilane synthase: hemC (OIM94_11820).
6) Hydroxymethylbilane => Uroporphyrinogen III. Reaction R03165.
7) Uroporphyrinogen III => Coproporphyrinogen III. Uroporphyrinogen III <=> Coproporphyrinogen III + 4 CO2 (R03197, EC 4.1.1.37). Catalysed by uroporphyrinogen decarboxylase: hemE (OIM94_12200).
8) Coproporphyrinogen III => Protoporphyrinogen IX. Coproporphyrinogen III + Oxygen <=> Protoporphyrinogen IX + 2 CO2 + 2 H2O (R03220, EC 1.3.3.3). Catalysed by coproporphyrinogen III oxidase: hemF (OIM94_08350). Alternatively: Coproporphyrinogen III + 2 S-Adenosyl-L-methionine <=> Protoporphyrinogen IX + 2 CO2 + 2 L-Methionine + 2 5'-Deoxyadenosine (R06895, EC 1.3.98.3). Catalysed by oxygen-independent coproporphyrinogen III oxidase: hemN (OIM94_17655).
9) Protoporphyrinogen IX => Protoporphyrin. Reaction R03222 or R09489 or R12605.
10) Protoporphyrin => Heme. Protoporphyrin + Fe2+ <=> Heme + 2 H+ (R00310, EC 4.98.1.1). Catalysed by protoporphyrin/coproporphyrin ferrochelatase: hemH (OIM94_14525).

Cobalamin biosynthesis, aerobic, uroporphyrinogen III => precorrin 2 => cobyrinate a,c-diamide (module M00925, partly present):
1) Uroporphyrinogen III => Precorrin 2. 2 S-Adenosyl-L-methionine + Uroporphyrinogen III <=> 2 S-Adenosyl-L-homocysteine + Precorrin 2 (R03194, EC 2.1.1.107). Catalysed by uroporphyrin-III C-methyltransferase: cobA (OIM94_05005), cobA (OIM94_17225).
2) Precorrin 2 => Precorrin 3A. S-Adenosyl-L-methionine + Precorrin 2 <=> S-Adenosyl-L-homocysteine + Precorrin 3A + H+ (R03948, EC 2.1.1.130). Catalysed by precorrin-2/cobalt-factor-2 C20-methyltransferase: cobI (OIM94_03290).
3) Precorrin 3A => Precorrin 3B. Reaction R05217.
4) Precorrin 3B => Precorrin 4. S-Adenosyl-L-methionine + Precorrin 3B <=> S-Adenosyl-L-homocysteine + Precorrin 4 (R05180, EC 2.1.1.131). Catalysed by precorrin-3B C17-methyltransferase / cobalt-factor III methyltransferase: cobJ (OIM94_03295).
5) Precorrin 4 => Precorrin 5. S-Adenosyl-L-methionine + Precorrin 4 <=> S-Adenosyl-L-homocysteine + Precorrin 5 (R05181, EC 2.1.1.133). Catalysed by precorrin-4/cobalt-precorrin-4 C11-methyltransferase: cobM (OIM94_03315).
6) Precorrin 5 => Precorrin 6X. Precorrin 6X + Acetate + S-Adenosyl-L-homocysteine <=> Precorrin 5 + S-Adenosyl-L-methionine + H2O (R05219, EC 2.1.1.152). Catalysed by precorrin-6A synthase: cobF (OIM94_03325).
7) Precorrin 6X => Precorrin 6Y. Reaction R05150.
8) Precorrin 6Y => Precorrin 8X. 2 S-Adenosyl-L-methionine + Precorrin 6Y <=> 2 S-Adenosyl-L-homocysteine + Precorrin 8X + CO2 (R05149, EC 2.1.1.132). Catalysed by precorrin-6B C5,15-methyltransferase / cobalt-precorrin-6B C5,C15-methyltransferase: cbiE (OIM94_03305).
9) Precorrin 8X => Hydrogenobyrinate. Reaction R05177.
10) Hydrogenobyrinate => Hydrogenobyrinate a,c diamide. Reaction R05224.
11) Hydrogenobyrinate a,c diamide => Cob(II)yrinate a,c diamide. Hydrogenobyrinate a,c diamide + Cobalt ion + ATP + H2O <=> Cob(II)yrinate a,c diamide + Orthophosphate + ADP + H+ (R05227, EC 6.6.1.2). Catalysed by cobaltochelatase CobN: cobN (OIM94_03275); cobaltochelatase CobS: cobS (OIM94_16330); cobaltochelatase CobT: cobT (OIM94_16275).

Pyrimidine ribonucleotide biosynthesis, UMP => UDP/UTP,CDP/CTP (module M00052, partly present):
1) UMP <=> UDP. ATP + UMP <=> ADP + UDP (R00158, EC 2.7.4.22). Catalysed by uridylate kinase: pyrH (OIM94_03450).
2) UDP <=> UTP. ATP + UDP <=> ADP + UTP (R00156, EC 2.7.4.6). Catalysed by nucleoside-diphosphate kinase: ndk.
3) UTP => CTP. Reaction R00571 or R00573.
4) CTP <=> CDP. ATP + CDP <=> ADP + CTP (R00570, EC 2.7.4.6). Catalysed by nucleoside-diphosphate kinase: ndk.

NAD biosynthesis, aspartate => quinolinate => NAD (module M00115, partly present):
1) L-Aspartate => Iminoaspartate. L-Aspartate + Oxygen <=> Iminoaspartate + Hydrogen peroxide (R00481, EC 1.4.3.16). Catalysed by L-aspartate oxidase: nadB (OIM94_12470).
2) Iminoaspartate => Quinolinate. Quinolinate + 2 H2O + Orthophosphate <=> Iminoaspartate + Glycerone phosphate (R04292, EC 2.5.1.72). Catalysed by quinolinate synthase: nadA (OIM94_08065).
3) Quinolinate => Nicotinate D-ribonucleotide. Nicotinate D-ribonucleotide + Diphosphate + CO2 <=> Quinolinate + 5-Phospho-alpha-D-ribose 1-diphosphate (R03348, EC 2.4.2.19). Catalysed by nicotinate-nucleotide pyrophosphorylase (carboxylating): nadC (OIM94_08050).
4) Nicotinate D-ribonucleotide => Deamino-NAD+. Reaction R03005.
5) Deamino-NAD+ => NAD+. Reaction R00189 or R00257.

Thiamine biosynthesis, archaea, AIR (+ NAD+) => TMP/TPP (module M00896, partly present):
1) Glycine + NAD+ => ADP-5-ethyl-4-methylthiazole-2-carboxylate. Reaction R12026.
2) ADP-5-ethyl-4-methylthiazole-2-carboxylate => 2-(2-Carboxy-4-methylthiazol-5-yl)ethyl phosphate. Reaction R10711.
3) New starting compound: Aminoimidazole ribotide => 4-Amino-2-methyl-5-(phosphooxymethyl)pyrimidine. Aminoimidazole ribotide + S-Adenosyl-L-methionine <=> 4-Amino-2-methyl-5-(phosphooxymethyl)pyrimidine + 5'-Deoxyadenosine + L-Methionine + Formate + CO (R03472, EC 4.1.99.17). Catalysed by phosphomethylpyrimidine synthase: thiC (OIM94_12795).
4) 4-Amino-2-methyl-5-(phosphooxymethyl)pyrimidine => 4-Amino-5-hydroxymethyl-2-methylpyrimidine diphosphate. ATP + 4-Amino-2-methyl-5-(phosphooxymethyl)pyrimidine <=> ADP + 4-Amino-5-hydroxymethyl-2-methylpyrimidine diphosphate (R04509, EC 2.7.4.7). Catalysed by hydroxymethylpyrimidine/phosphomethylpyrimidine kinase: thiD (OIM94_14070).
5) 4-Amino-5-hydroxymethyl-2-methylpyrimidine diphosphate + 2-(2-Carboxy-4-methylthiazol-5-yl)ethyl phosphate => Thiamin monophosphate. Reaction R10712.
6) Thiamin monophosphate => Thiamin diphosphate. ATP + Thiamin monophosphate <=> ADP + Thiamin diphosphate (R00617, EC 2.7.4.16). Catalysed by thiamine-monophosphate kinase: thiL (OIM94_16210).

Further reactions:
  Cobalt-sirohydrochlorin => Cobalt-factor III. Cobalt-sirohydrochlorin + S-Adenosyl-L-methionine <=> Cobalt-factor III + S-Adenosyl-L-homocysteine (R05808, EC 2.1.1.151). Catalysed by precorrin-2/cobalt-factor-2 C20-methyltransferase: cobI.
  Cobalt-factor III => Cobalt-precorrin 4. S-Adenosyl-L-methionine + Cobalt-factor III + Reduced acceptor <=> S-Adenosyl-L-homocysteine + Cobalt-precorrin 4 + Acceptor (R11580, EC 2.1.1.272). Catalysed by precorrin-3B C17-methyltransferase / cobalt-factor III methyltransferase: cobJ.
  Cobalt-precorrin 4 => Cobalt-precorrin 5A. Cobalt-precorrin 4 + S-Adenosyl-L-methionine <=> Cobalt-precorrin 5A + S-Adenosyl-L-homocysteine (R05810, EC 2.1.1.271). Catalysed by precorrin-4/cobalt-precorrin-4 C11-methyltransferase: cobM.
  Cobalt-dihydro-precorrin 6 => Cobalt-precorrin 7. Cobalt-dihydro-precorrin 6 + S-Adenosyl-L-methionine <=> Cobalt-precorrin 7 + S-Adenosyl-L-homocysteine + CO2 (R07774, EC 2.1.1.196). Catalysed by precorrin-6B C5,15-methyltransferase / cobalt-precorrin-6B C5,C15-methyltransferase: cbiE.
  Cobalt-precorrin 7 => Cobalt-precorrin 8. Cobalt-precorrin 7 + S-Adenosyl-L-methionine <=> Cobalt-precorrin 8 + S-Adenosyl-L-homocysteine (R07775, EC 2.1.1.289). Catalysed by precorrin-6B C5,15-methyltransferase / cobalt-precorrin-6B C5,C15-methyltransferase: cbiE.
  GTP => 2,5-Diamino-6-(5-phospho-D-ribosylamino)pyrimidin-4(3H)-one. GTP + 4 H2O <=> Formate + 2,5-Diamino-6-(5-phospho-D-ribosylamino)pyrimidin-4(3H)-one + 2 Orthophosphate (R00425, EC 3.5.4.25). Catalysed by GTP cyclohydrolase II: ribA (OIM94_12405); 3,4-dihydroxy 2-butanone 4-phosphate synthase / GTP cyclohydrolase II: ribB (OIM94_11880).
  2,5-Diamino-6-(5-phospho-D-ribosylamino)pyrimidin-4(3H)-one => 5-Amino-6-(5'-phosphoribosylamino)uracil. 2,5-Diamino-6-(5-phospho-D-ribosylamino)pyrimidin-4(3H)-one + H2O <=> 5-Amino-6-(5'-phosphoribosylamino)uracil + Ammonia (R03459, EC 3.5.4.26). Catalysed by diaminohydroxyphosphoribosylaminopyrimidine deaminase / 5-amino-6-(5-phosphoribosylamino)uracil reductase: ribD (OIM94_11890).
  5-Amino-6-(5'-phosphoribosylamino)uracil => 5-Amino-6-(5'-phospho-D-ribitylamino)uracil. 5-Amino-6-(5'-phospho-D-ribitylamino)uracil + NADP+ <=> 5-Amino-6-(5'-phosphoribosylamino)uracil + NADPH + H+ (R03458, EC 1.1.1.193). Catalysed by diaminohydroxyphosphoribosylaminopyrimidine deaminase / 5-amino-6-(5-phosphoribosylamino)uracil reductase: ribD.
  D-Ribulose 5-phosphate => L-3,4-Dihydroxybutan-2-one 4-phosphate. D-Ribulose 5-phosphate <=> L-3,4-Dihydroxybutan-2-one 4-phosphate + Formate (R07281, EC 4.1.99.12). Catalysed by 3,4-dihydroxy 2-butanone 4-phosphate synthase / GTP cyclohydrolase II: ribB.
  5-Amino-6-(1-D-ribitylamino)uracil + L-3,4-Dihydroxybutan-2-one 4-phosphate => 6,7-Dimethyl-8-(D-ribityl)lumazine. 5-Amino-6-(1-D-ribitylamino)uracil + L-3,4-Dihydroxybutan-2-one 4-phosphate <=> 6,7-Dimethyl-8-(D-ribityl)lumazine + 2 H2O + Orthophosphate (R04457, EC 2.5.1.78). Catalysed by 6,7-dimethyl-8-ribityllumazine synthase: ribH (OIM94_11875).
  4-Hydroxybenzoate + all-trans-Polyprenyl diphosphate => 4-Hydroxy-3-polyprenylbenzoate. all-trans-Polyprenyl diphosphate + 4-Hydroxybenzoate <=> 4-Hydroxy-3-polyprenylbenzoate + Diphosphate (R05000, EC 2.5.1.39). Catalysed by 4-hydroxybenzoate polyprenyltransferase: ubiA (OIM94_14355).
  2-Polyprenyl-6-hydroxyphenol => 2-Polyprenyl-6-methoxyphenol. 2-Polyprenyl-6-hydroxyphenol + S-Adenosyl-L-methionine <=> 2-Polyprenyl-6-methoxyphenol + S-Adenosyl-L-homocysteine (R08769, EC 2.1.1.222). Catalysed by 2-polyprenyl-6-hydroxyphenyl methylase / 3-demethylubiquinone-9 3-methyltransferase: ubiG (OIM94_12820).
  3-Demethylubiquinol => Ubiquinol. S-Adenosyl-L-methionine + 3-Demethylubiquinol <=> S-Adenosyl-L-homocysteine + Ubiquinol (R12657, EC 2.1.1.64). Catalysed by 2-polyprenyl-6-hydroxyphenyl methylase / 3-demethylubiquinone-9 3-methyltransferase: ubiG.
  Coproporphyrin III => Fe-coproporphyrin III. Fe-coproporphyrin III + 2 H+ <=> Coproporphyrin III + Fe2+ (R11329, EC 4.99.1.9). Catalysed by protoporphyrin/coproporphyrin ferrochelatase: hemH.
  Glycine => 5-Aminolevulinate. Succinyl-CoA + Glycine <=> 5-Aminolevulinate + CoA + CO2 (R00830, EC 2.3.1.37). Catalysed by 5-aminolevulinate synthase: hemA (OIM94_16085).
  6-(Hydroxymethyl)-7,8-dihydropterin => Dihydropteroate. 6-(Hydroxymethyl)-7,8-dihydropterin + 4-Aminobenzoate <=> Dihydropteroate + H2O (R03066, EC 2.5.1.15). Catalysed by dihydropteroate synthase: folP (OIM94_14090).
  6-Hydroxymethyl-7,8-dihydropterin diphosphate => Dihydropteroate. 6-Hydroxymethyl-7,8-dihydropterin diphosphate + 4-Aminobenzoate <=> Diphosphate + Dihydropteroate (R03067, EC 2.5.1.15). Catalysed by dihydropteroate synthase: folP.
  D-Glucose 1-phosphate => UDP-glucose. UTP + D-Glucose 1-phosphate <=> Diphosphate + UDP-glucose (R00289, EC 2.7.7.9). Catalysed by UTP--glucose-1-phosphate uridylyltransferase: galU (OIM94_18315).
  O-Phospho-4-hydroxy-L-threonine => 2-Amino-3-oxo-4-phosphonooxybutyrate. O-Phospho-4-hydroxy-L-threonine + NAD+ <=> 2-Amino-3-oxo-4-phosphonooxybutyrate + NADH + H+ (R05681, EC 1.1.1.262). Catalysed by 4-hydroxythreonine-4-phosphate dehydrogenase: pdxA (OIM94_03560).
  2-Amino-3-oxo-4-phosphonooxybutyrate => 3-Amino-2-oxopropyl phosphate. 2-Amino-3-oxo-4-phosphonooxybutyrate <=> 3-Amino-2-oxopropyl phosphate + CO2 (R07406, EC 1.1.1.262). Catalysed by 4-hydroxythreonine-4-phosphate dehydrogenase: pdxA.
  Pyridoxine phosphate => Pyridoxal phosphate. Pyridoxine phosphate + Oxygen <=> Hydrogen peroxide + Pyridoxal phosphate (R00278, EC 1.4.3.5). Catalysed by pyridoxamine 5'-phosphate oxidase: pdxH (OIM94_11750).
  3-Methyl-2-oxobutanoic acid => 2-Dehydropantoate. 5,10-Methylenetetrahydrofolate + 3-Methyl-2-oxobutanoic acid + H2O <=> Tetrahydrofolate + 2-Dehydropantoate (R01226, EC 2.1.2.11). Catalysed by 3-methyl-2-oxobutanoate hydroxymethyltransferase: panB (OIM94_17250).
  Pantetheine 4'-phosphate => Dephospho-CoA. ATP + Pantetheine 4'-phosphate <=> Diphosphate + Dephospho-CoA (R03035, EC 2.7.7.3). Catalysed by pantetheine-phosphate adenylyltransferase: coaD (OIM94_09455).
  L-Glutamine => Carbamoyl phosphate. 2 ATP + L-Glutamine + HCO3- + H2O <=> 2 ADP + Orthophosphate + L-Glutamate + Carbamoyl phosphate (R00575, EC 6.3.5.5). Catalysed by carbamoyl-phosphate synthase large subunit: carB (OIM94_02905); carbamoyl-phosphate synthase small subunit: carA (OIM94_02895).
  N-Carbamoyl-L-aspartate => (S)-Dihydroorotate. (S)-Dihydroorotate + H2O <=> N-Carbamoyl-L-aspartate (R01993, EC 3.5.2.3). Catalysed by dihydroorotase: OIM94_14300.
  Orotate + 5-Phospho-alpha-D-ribose 1-diphosphate => Orotidine 5'-phosphate. Orotidine 5'-phosphate + Diphosphate <=> Orotate + 5-Phospho-alpha-D-ribose 1-diphosphate (R01870, EC 2.4.2.10). Catalysed by orotate phosphoribosyltransferase: pyrE (OIM94_10435).
  Orotidine 5'-phosphate => UMP. Orotidine 5'-phosphate <=> UMP + CO2 (R00965, EC 4.1.1.23). Catalysed by orotidine-5'-phosphate decarboxylase: pyrF (OIM94_03885).
  7,8-Diaminononanoate => Dethiobiotin. ATP + 7,8-Diaminononanoate + CO2 <=> ADP + Orthophosphate + Dethiobiotin (R03182, EC 6.3.3.3). Catalysed by dethiobiotin synthetase: bioD (OIM94_03790).
  Dethiobiotin => Biotin. Dethiobiotin + Sulfur donor + 2 S-Adenosyl-L-methionine + 2 e- + 2 H+ <=> Biotin + 2 L-Methionine + 2 5'-Deoxyadenosine (R01078, EC 2.8.1.6). Catalysed by biotin synthase: bioB (OIM94_03605).
  (R)-Pantoate + beta-Alanine => Pantothenate. ATP + (R)-Pantoate + beta-Alanine <=> AMP + Diphosphate + Pantothenate (R02473, EC 6.3.2.1). Catalysed by pantoate--beta-alanine ligase: panC (OIM94_12600).
  Dephospho-CoA => CoA. ATP + Dephospho-CoA <=> ADP + CoA (R00130, EC 2.7.1.24). Catalysed by dephospho-CoA kinase: coaE (OIM94_12180).
  GTP => (8S)-3',8-Cyclo-7,8-dihydroguanosine 5'-triphosphate. GTP + S-Adenosyl-L-methionine + Reduced acceptor <=> (8S)-3',8-Cyclo-7,8-dihydroguanosine 5'-triphosphate + 5'-Deoxyadenosine + L-Methionine + Acceptor (R09394, EC 4.1.99.22). Catalysed by GTP 3',8-cyclase: moaA (OIM94_04810).
  (8S)-3',8-Cyclo-7,8-dihydroguanosine 5'-triphosphate => Precursor Z. (8S)-3',8-Cyclo-7,8-dihydroguanosine 5'-triphosphate + H2O <=> Precursor Z + Diphosphate (R11372, EC 4.6.1.17). Catalysed by cyclic pyranopterin monophosphate synthase: moaC (OIM94_05000).
  Molybdopterin => Adenylated molybdopterin. ATP + Molybdopterin <=> Diphosphate + Adenylated molybdopterin (R09726, EC 2.7.7.75). Catalysed by molybdopterin adenylyltransferase: moaB (OIM94_04280).
  8-Amino-7-(carboxyamino)nonanoate => Dethiobiotin. 8-Amino-7-(carboxyamino)nonanoate + ATP <=> Dethiobiotin + ADP + Orthophosphate (R12934, EC 6.3.3.3). Catalysed by dethiobiotin synthetase: bioD.
  5,10-Methylenetetrahydrofolate <=> 5,10-Methenyltetrahydrofolate. 5,10-Methylenetetrahydrofolate + NADP+ <=> 5,10-Methenyltetrahydrofolate + NADPH (R01220, EC 1.5.1.5). Catalysed by methylenetetrahydrofolate dehydrogenase (NADP+) / methenyltetrahydrofolate cyclohydrolase: folD (OIM94_09975).
  5,10-Methenyltetrahydrofolate <=> 10-Formyltetrahydrofolate. 5,10-Methenyltetrahydrofolate + H2O <=> 10-Formyltetrahydrofolate + H+ (R01655, EC 3.5.4.9). Catalysed by methylenetetrahydrofolate dehydrogenase (NADP+) / methenyltetrahydrofolate cyclohydrolase: folD.
  gamma-L-Glutamyl-L-cysteine => Glutathione. ATP + gamma-L-Glutamyl-L-cysteine + Glycine <=> ADP + Orthophosphate + Glutathione (R00497, EC 6.3.2.3). Catalysed by glutathione synthase: gshB (OIM94_13845).
  Chorismate => 4-Amino-4-deoxychorismate. Chorismate + L-Glutamine <=> 4-Amino-4-deoxychorismate + L-Glutamate (R01716, EC 2.6.1.85). Catalysed by para-aminobenzoate synthetase / 4-amino-4-deoxychorismate lyase: pabB (OIM94_12525).
  4-Amino-4-deoxychorismate => 4-Aminobenzoate. 4-Amino-4-deoxychorismate <=> 4-Aminobenzoate + Pyruvate (R05553, EC 4.1.3.38). Catalysed by para-aminobenzoate synthetase / 4-amino-4-deoxychorismate lyase: pabB.
  Phylloquinone => Phylloquinol. Phylloquinone + NADH + H+ <=> Phylloquinol + NAD+ (R03816, EC 1.6.5.2). Catalysed by NAD(P)H dehydrogenase (quinone): wrbA (OIM94_17360).
  GTP => 7,8-Dihydroneopterin 3'-triphosphate. GTP + H2O <=> 7,8-Dihydroneopterin 3'-triphosphate + Formate (R00424, EC 3.5.4.16). Catalysed by GTP cyclohydrolase IA: folE (OIM94_01370), folE (OIM94_03030).
  Menaquinone => Menaquinol. Menaquinone + H+ + NADH <=> Menaquinol + NAD+ (R02964, EC 1.6.5.2). Catalysed by NAD(P)H dehydrogenase (quinone): wrbA.
  UDP-glucuronate <=> UDP-D-galacturonate (R01385, EC 5.1.3.6). Catalysed by UDP-glucuronate 4-epimerase: OIM94_18325.
  4-Amino-5-hydroxymethyl-2-methylpyrimidine => 4-Amino-2-methyl-5-(phosphooxymethyl)pyrimidine. ATP + 4-Amino-5-hydroxymethyl-2-methylpyrimidine <=> ADP + 4-Amino-2-methyl-5-(phosphooxymethyl)pyrimidine (R03471, EC 2.7.1.49). Catalysed by hydroxymethylpyrimidine/phosphomethylpyrimidine kinase: thiD.
  Enzyme N6-(dihydrolipoyl)lysine <=> Enzyme N6-(lipoyl)lysine. Enzyme N6-(dihydrolipoyl)lysine + NAD+ <=> Enzyme N6-(lipoyl)lysine + NADH + H+ (R07618, EC 1.8.1.4). Catalysed by dihydrolipoyl dehydrogenase: lpdA (OIM94_10640), lpdA (OIM94_15990).
  L-Methionine => S-Adenosyl-L-methionine. Orthophosphate + Diphosphate + S-Adenosyl-L-methionine <=> ATP + L-Methionine + H2O (R00177, EC 2.5.1.6). Catalysed by S-adenosylmethionine synthetase: metK (OIM94_14425).
  Nicotinate => Nicotinate D-ribonucleotide. Nicotinate D-ribonucleotide + Diphosphate + ADP + Orthophosphate <=> Nicotinate + 5-Phospho-alpha-D-ribose 1-diphosphate + ATP + H2O + H+ (R01724, EC 6.3.4.21). Catalysed by nicotinate phosphoribosyltransferase: pncB (OIM94_02595).
  Cob(I)alamin => Cobamide coenzyme. ATP + Cob(I)alamin <=> Triphosphate + Cobamide coenzyme (R01492, EC 2.5.1.17). Catalysed by cob(I)alamin adenosyltransferase: cobO.
  Reduced FMN => Dimethylbenzimidazole. Reduced FMN + Oxygen <=> Dimethylbenzimidazole + D-Erythrose 4-phosphate + H2O (R09083, EC 1.13.11.79). Catalysed by 5,6-dimethylbenzimidazole synthase: bluB (OIM94_03335).

Other genes on the map:
  folK (OIM94_07605): 2-amino-4-hydroxy-6-hydroxymethyldihydropteridine diphosphokinase [K00950; EC 2.7.6.3]

Modules complete in this genome:
  Adenine ribonucleotide biosynthesis, IMP => ADP,ATP (M00049)
  Coenzyme A biosynthesis, pantothenate => CoA (M00120)
  Biotin biosynthesis, pimeloyl-ACP/CoA => biotin (M00123)
  Lipoic acid biosynthesis, plants and bacteria, octanoyl-ACP => dihydrolipoyl-E2/H (M00881)
